One subsystem of 664662.50 (emmamglass/Bacterial_Pathogens_GENRE_Database), a genome-scale metabolic model of Borreliella bavariensis: 7 reactions and 7 genes.
The model file names no subsystems; reactions are grouped by the subsystem or pathway that their identifiers have in BiGG, VMH, KEGG or MetaCyc, so a group may be only a fragment of its pathway.
The model names genes by KEGG entries, such as aaxa:NCTC10138_01451. These are probably homologs, not this organism's own genes.

reaction | equation | compartment | EC | gene rule | PMID
Nicotinate Phosphoribosyltransferase | Nicotinate ribonucleotide + PPi ⇌ Niacin + PRPP | cytosol | 2.4.2.11 | aaxa:NCTC10138_01451 or bga:BG0657 | -
ATP:N-ribosylnicotinamide 5'-phosphotransferase | N-Ribosylnicotinamide + ATP ⇌ ADP + H+ + Nicotinamide ribonucleotide | cytosol | 2.7.1.22 | smf:Smon_0517 | -
Atp:Nicotinamide-Nucleotide Adenylyltransferase, Nucleus | ATP + Nicotinamide ribonucleotide ⇌ NAD + PPi | cytosol | 2.7.7.1, 2.7.7.18 | smf:Smon_0517 or bga:BG0806 or bdq:CIK05_15660 | -
Nicotinamide D-ribonucleotide phosphoribohydrolase | H2O + Nicotinamide ribonucleotide ⇌ H+ + ribose-5-phosphate + Nicotinamide | cytosol | 3.2.2.14, 3.2.2.6 | - | -
Atp:Nicotinamide-Nucleotide Adenylyltransferase, Nucleus | ATP + Nicotinate ribonucleotide → PPi + Deamido-NAD | cytosol | 2.7.7.1, 2.7.7.18 | smf:Smon_0517 or bga:BG0806 or bdq:CIK05_15660 | -
Nad(+) Synthase (Glutamine-Hydrolysing) | Deamido-NAD + H2O + ATP + L-Glutamine → NAD + PPi + AMP + L-Glutamate + 2 H+ | cytosol | 6.3.5.1 | bga:BG0531 | -
Rxnbwi-19.X | ATP + NAD ⇌ NADP + ADP + H+ | cytosol | 2.7.1.23 | bga:BG0314 | -

Subsystem: Nicotinate and nicotinamide metabolism